Cardiolipin Biosynthesis CL(i-12:0/i-14:0/18:2(9Z,11Z)/i-17:0) (SMP0051721, PW052629)

Organism: Homo sapiens
Category: Disease

Description:
Cardiolipin (CL) is an important component of the inner mitochondrial membrane where it constitutes about 20% of the total lipid composition. It is essential for the optimal function of numerous enzymes that are involved in mitochondrial energy metabolism. (Wikipedia) Cardiolipin biosynthesis occurs mainly in the mitochondria, but there also exists an alternative synthesis route for CDP-diacylglycerol that takes place in the endoplasmic reticulum. This second route may supplement this pathway. All membrane-localized enzymes are coloured dark green in the image. First, dihydroxyacetone phosphate (or glycerone phosphate) from glycolysis is used by the cytosolic enzyme glycerol-3-phosphate dehydrogenase [NAD(+)] to synthesize sn-glycerol 3-phosphate. Second, the mitochondrial outer membrane enzyme glycerol-3-phosphate acyltransferase esterifies an acyl-group to the sn-1 position of sn-glycerol 3-phosphate to form 1-acyl-sn-glycerol 3-phosphate (lysophosphatidic acid or LPA). Third, the enzyme 1-acyl-sn-glycerol-3-phosphate acyltransferase converts LPA into phosphatidic acid (PA or 1,2-diacyl-sn-glycerol 3-phosphate) by esterifying an acyl-group to the sn-2 position of the glycerol backbone. PA is then transferred to the inner mitochondrial membrane to continue cardiolipin synthesis. Fourth, magnesium-dependent phosphatidate cytidylyltransferase catalyzes the conversion of PA into CDP-diacylglycerol. Fifth, CDP-diacylglycerol--glycerol-3-phosphate 3-phosphatidyltransferase synthesizes phosphatidylglycerophosphate (PGP). Sixth, phosphatidylglycerophosphatase and protein-tyrosine phosphatase dephosphorylates PGP to form phosphatidylglycerol (PG). Last, cardiolipin synthase catalyzes the synthesis of cardiolipin by transferring a phosphatidyl group from a second CDP-diacylglycerol to PG. It requires a divalent metal cation cofactor. Newly synthesized cardiolipins undergo remodeling, a process carried out by the enzyme tafazzin. A mutated tafazzin gene disrupts this post-synthetic remodeling and causes Barth syndrome (BTHS), an X-linked human disease (PMID: 16973164). BTHS patients seem to lack acyl specificity and consequently, many potential cardiolipin species can exist (PMID: 16226238).

Reactions:
1. NADH + Dihydroxyacetone phosphate + Hydrogen Ion => NAD + Glycerol 3-phosphate; catalysed by Glycerol-3-phosphate dehydrogenase [NAD(+)], cytoplasmic (GPD1)
2. Isododecanoyl-CoA + Glycerol 3-phosphate => Coenzyme A + LPA(i-12:0/0:0); catalysed by Glycerol-3-phosphate acyltransferase 1, mitochondrial (GPAM)
3. LPA(i-12:0/0:0) + Isotetradecanoyl-CoA => Coenzyme A + PA(i-12:0/i-14:0); catalysed by 1-acyl-sn-glycerol-3-phosphate acyltransferase epsilon (AGPAT5)
4. PA(i-12:0/i-14:0) + Cytidine triphosphate => Pyrophosphate + CDP-DG(i-12:0/i-14:0); catalysed by Phosphatidate cytidylyltransferase 2 (CDS2); EC 2.7.7.41
5. Glycerol 3-phosphate + CDP-DG(i-12:0/i-14:0) => Cytidine monophosphate + PGP(i-12:0/i-14:0); catalysed by CDP-diacylglycerol--glycerol-3-phosphate 3-phosphatidyltransferase, mitochondrial (PGS1); EC 2.7.8.5
6. PGP(i-12:0/i-14:0) + Water => PG(i-12:0/i-14:0) + Phosphate; catalysed by Phosphatidylglycerophosphatase and protein-tyrosine phosphatase 1 (PTPMT1)
7. PG(i-12:0/i-14:0) + CDP-DG(18:2(9Z,11Z)/i-17:0) => Cytidine monophosphate + CL(i-12:0/i-14:0/18:2(9Z,11Z)/i-17:0); catalysed by Cardiolipin synthase (CRLS1)

Linked pathways:
Glycolysis via Dihydroxyacetone phosphate

Proteins:
Phosphatidate cytidylyltransferase 2 (CDS2, O95674); Cardiolipin synthase (CRLS1, Q9UJA2); CDP-diacylglycerol--glycerol-3-phosphate 3-phosphatidyltransferase, mitochondrial (PGS1, Q32NB8); Glycerol-3-phosphate acyltransferase 1, mitochondrial (GPAM, Q9HCL2); Glycerol-3-phosphate dehydrogenase [NAD(+)], cytoplasmic (GPD1, P21695); Phosphatidylglycerophosphatase and protein-tyrosine phosphatase 1 (PTPMT1, Q8WUK0); 1-acyl-sn-glycerol-3-phosphate acyltransferase epsilon (AGPAT5, Q9NUQ2)

Metabolites:
CDP-DG(18:2(9Z,11Z)/i-17:0); CDP-DG(i-12:0/i-14:0); CL(i-12:0/i-14:0/18:2(9Z,11Z)/i-17:0); Coenzyme A; Cytidine monophosphate; Cytidine triphosphate; Dihydroxyacetone phosphate; Glycerol 3-phosphate; Hydrogen Ion; Isododecanoyl-CoA; Isotetradecanoyl-CoA; LPA(i-12:0/0:0); NAD; NADH; PA(i-12:0/i-14:0); PG(i-12:0/i-14:0); PGP(i-12:0/i-14:0); Phosphate; Pyrophosphate; Water

References:
PMID 16678169, PMID 21173190, PMID 22409430, PMID 18238778, PMID 16460752, PMID 24549054, PMID 7772607, PMID 14702039, PMID 17974005